One subsystem of AGORA2 Escherichia coli DEC11D, a genome-scale metabolic model of Escherichia coli DEC11D, version 2.01: 15 reactions and 19 genes.

1. galactose-6-phosphate isomerase, EC 5.3.1.26
   6-Phospho-D-galactose <-> D-Tagatose 6-phosphate  (cytosol)
   Genes: WP_000151734.1 or BE97_RS22365

2. Galactitol-1-phosphate dehydrogenase, EC 1.1.1.251
   Galactitol 1-phosphate + Nicotinamide adenine dinucleotide <-> proton + Nicotinamide adenine dinucleotide - reduced + D-Tagatose 6-phosphate  (cytosol)
   Genes: (BE97_RS11730 or WP_000844219.1) or (WP_000844219.1 or BE97_RS11730)

3. galactonate dehydratase, EC 4.2.1.6
   D-Galactonate -> 2-Dehydro-3-deoxy-D-galactonate + Water  (cytosol)
   Genes: BE97_RS03595 or BE97_RS03595

4. 2-dehydro-3-deoxygalactonokinase, EC 2.7.1.58
   2-Dehydro-3-deoxy-D-galactonate + ATP -> 2-Dehydro-3-deoxy-D-galactonate 6-phosphate + ADP + proton  (cytosol)
   Genes: BE97_RS03585

5. 2-dehydro-3-deoxy-6-phosphogalactonate aldolase, EC 4.1.2.21
   2-Dehydro-3-deoxy-D-galactonate 6-phosphate <-> Glyceraldehyde 3-phosphate + Pyruvate  (cytosol)
   Genes: BE97_RS03590 or BE97_RS06915

6. Tagatose-bisphosphate aldolase, EC 4.1.2.40
   D-Tagatose 1,6-biphosphate <-> Dihydroxyacetone phosphate + Glyceraldehyde 3-phosphate  (cytosol)
   Genes: BE97_RS06425

7. galactitol-1-phosphate:NAD+ oxidoreductase
   Galactitol 1-phosphate + Nicotinamide adenine dinucleotide <-> L-Tagatose 6-phosphate + Nicotinamide adenine dinucleotide - reduced  (cytosol)
   Genes: WP_000844219.1 or BE97_RS11730

8. 3-Ketolactose galactohydrolase
   3-Ketolactose + Water <-> 3-Keto-beta-D-galactose + beta D-glucose  (cytosol)
   Genes: BE97_RS20965

9. b-galactosidase, EC 3.2.1.23
   Water + Lactose -> D-Galactose + D-glucose  (cytosol)
   Genes: BE97_RS20965 or BE97_RS20965

10. Galactokinase, EC 2.7.1.6
   ATP + D-Galactose -> ADP + D-galactopyranose 1-phosphate + proton  (cytosol)
   Genes: BE97_RS18965 or WP_000053415.1

11. Galactose-1-Phosphate Uridylyltransferase, EC 2.7.7.10, 2.7.7.64
   D-galactopyranose 1-phosphate + proton + UTP <-> Diphosphate + UDP-D-galactose(2-)  (cytosol)
   Genes: WP_000191518.1 or BE97_RS18960

12. UDPglucose 4-Epimerase, EC 5.1.3.2
   UDPglucose <-> UDP-D-galactose(2-)  (cytosol)
   Genes: WP_001265443.1 or BE97_RS18955

13. UDPglucose-Hexose-1-Phosphate Uridylyltransferase, EC 2.7.7.12
   D-galactopyranose 1-phosphate + UDPglucose <-> D-Glucose 1-phosphate + UDP-D-galactose(2-)  (cytosol)

14. UTP-Glucose-1-Phosphate Uridylyltransferase, EC 2.7.7.9
   D-Glucose 1-phosphate + proton + UTP <-> Diphosphate + UDPglucose  (cytosol)
   Genes: BE97_RS16435 or WP_000718995.1

15. 1,4-Lactone hydroxyacylhydrolase
   1,4-Lactone + Water <-> 4-Hydroxyacid + proton  (cytosol)
   Genes: WP_000635545.1

Genes: BE97_RS03585, BE97_RS03590, BE97_RS06915, WP_000151734.1, BE97_RS22365, BE97_RS03595, BE97_RS18965, WP_000053415.1, WP_000191518.1, BE97_RS18960, BE97_RS16435, WP_000718995.1, BE97_RS11730, WP_000844219.1, BE97_RS20965, WP_000635545.1, BE97_RS06425, WP_001265443.1, BE97_RS18955

Subsystem: Galactose metabolism